AGORA2 Staphylococcus aureus A9781: Phenylalanine metabolism
Organism: Staphylococcus aureus A9781
11 reactions and 11 genes.

- D-Erythrose 4-phosphate + H2O + Phosphoenolpyruvate -> 2-Dehydro-3-deoxy-D-arabino-heptonate 7-phosphate + phosphate in the cytosol. 3-deoxy-D-arabino-heptulosonate 7-phosphate synthetase (EC 4.1.2.15), encoded by unknown genes and SAOG_RS09485.
- 2-Dehydro-3-deoxy-D-arabino-heptonate 7-phosphate -> 3-Dehydroquinate + phosphate in the cytosol. 3-dehydroquinate synthase (EC 4.2.3.4), encoded by SAOG_RS16300.
- 3-Dehydroquinate -> 3-Dehydroshikimate + H2O in the cytosol. 3-dehydroquinate dehydratase, irreversible (EC 4.2.1.10), encoded by SAOG_RS13185.
- 3-Dehydroshikimate + H+ + NADPH <-> NADP+ + Shikimate in the cytosol. shikimate dehydrogenase (EC 1.1.1.25), encoded by SAOG_RS07250.
- ATP + Shikimate -> ADP + H+ + Shikimate 5-phosphate in the cytosol. shikimate kinase (EC 2.7.1.71), encoded by 553596.3.469_1.peg.
- Phosphoenolpyruvate + Shikimate 5-phosphate <-> 5-O-(1-Carboxyvinyl)-3-phosphoshikimate + phosphate in the cytosol. 3-phosphoshikimate 1-carboxyvinyltransferase (EC 2.5.1.19), encoded by 553596.3.2407_6.peg.
- 5-O-(1-Carboxyvinyl)-3-phosphoshikimate -> chorismate + phosphate in the cytosol. chorismate synthase (EC 4.2.3.5), encoded by 553596.3.2405.peg.
- chorismate -> Prephenate in the cytosol. chorismate mutase (EC 5.4.99.5), encoded by 553596.3.1000_10.peg.
- L-Arogenate + Oxaloacetate <-> L-aspartate + Prephenate in the cytosol. L-arogenate:2-oxoglutarate aminotransferase (EC 2.6.1.57), encoded by 553596.3.179_21.peg or 553596.3.1873_17.peg.
- H+ + Prephenate -> CO2 + H2O + keto-phenylpyruvate in the cytosol. prephenate dehydratase (EC 4.2.1.51), encoded by 553596.3.158_13.peg.
- 2-Oxoglutarate + L-phenylalanine <-> L-glutamate + keto-phenylpyruvate in the cytosol. Phenylalanine Transaminase (EC 2.6.1.1, 2.6.1.42, 2.6.1.5, 2.6.1.57, 2.6.1.58, 2.6.1.9), encoded by 553596.3.179_21.peg or 553596.3.1873_17.peg.